# Cardiolipin Biosynthesis CL(a-15:0/24:0/i-24:0/i-24:0) (SMP0345237)

Organism: Mus musculus
Category: Metabolite Pathway / Metabolic

## Summary
Cardiolipin (CL) is an important component of the inner mitochondrial membrane where it constitutes about 20% of the total lipid composition. It is essential for the optimal function of numerous enzymes that are involved in mitochondrial energy metabolism (Wikipedia). Cardiolipin biosynthesis occurs mainly in the mitochondria, but there also exists an alternative synthesis route for CDP-diacylglycerol that takes place in the endoplasmic reticulum. This second route may supplement this pathway. All membrane-localized enzymes are coloured dark green in the image. First, dihydroxyacetone phosphate (or glycerone phosphate) from glycolysis is used by the cytosolic enzyme glycerol-3-phosphate dehydrogenase [NAD(+)] to synthesize sn-glycerol 3-phosphate. Second, the mitochondrial outer membrane enzyme glycerol-3-phosphate acyltransferase esterifies an acyl-group to the sn-1 position of sn-glycerol 3-phosphate to form 1-acyl-sn-glycerol 3-phosphate (lysophosphatidic acid or LPA). Third, the enzyme 1-acyl-sn-glycerol-3-phosphate acyltransferase converts LPA into phosphatidic acid (PA or 1,2-diacyl-sn-glycerol 3-phosphate) by esterifying an acyl-group to the sn-2 position of the glycerol backbone. PA is then transferred to the inner mitochondrial membrane to continue cardiolipin synthesis. Fourth, magnesium-dependent phosphatidate cytidylyltransferase catalyzes the conversion of PA into CDP-diacylglycerol. Fifth, CDP-diacylglycerol--glycerol-3-phosphate 3-phosphatidyltransferase synthesizes phosphatidylglycerophosphate (PGP). Sixth, phosphatidylglycerophosphatase and protein-tyrosine phosphatase dephosphorylates PGP to form phosphatidylglycerol (PG). Last, cardiolipin synthase catalyzes the synthesis of cardiolipin by transferring a phosphatidyl group from a second CDP-diacylglycerol to PG. It requires a divalent metal cation cofactor.

## References
PMID 3027100, PMID 3755721, PMID 3015943, PMID 1721057, PMID 16682971, PMID 16141072